One subsystem of EMBL GEMs Photobacterium leiognathi ATCC 25521, a genome-scale metabolic model of Photobacterium leiognathi ATCC 25521: 12 reactions and 24 genes.
The model file names no subsystems; reactions are grouped by the subsystem or pathway that their identifiers have in BiGG, VMH, KEGG or MetaCyc, so a group may be only a fragment of its pathway.

1. Alanyl aminopeptidase (cys-gly), EC 3.4.13.18
   Cys-Gly + H2O → L-Cysteine + Glycine  (cytosol)
   Genes: WP_023931414.1 or WP_023933215.1 or WP_045062839.1 or WP_045063618.1

2. Cysteine Desulfhydrase, EC 4.4.1.8
   L-Cysteine + H2O → Hydrogen sulfide + Ammonium + Pyruvate  (cytosol)
   Genes: WP_045062945.1

3. Cysteine synthase, EC 2.5.1.65
   O-Acetyl-L-serine + Hydrogen sulfide → Acetate + L-Cysteine + H+  (cytosol)
   Genes: WP_008986497.1 or WP_045064405.1

4. Cysteine desulfurase
   L-Cysteine → L-Alanine + Sulfur  (cytosol)
   Genes: WP_023931414.1

5. Sulfate adenyltransferase, EC 2.7.7.4
   ATP + GTP + H2O + Sulfate → Adenosine 5'-phosphosulfate + GDP + Phosphate + Diphosphate  (cytosol)
   Genes: WP_045066512.1 or (WP_008986127.1 and WP_008988401.1)

6. Adenylyl-sulfate kinase, EC 2.7.1.25
   Adenosine 5'-phosphosulfate + ATP → ADP + H+ + 3'-Phosphoadenylyl sulfate  (cytosol)
   Genes: WP_045064146.1 or WP_045064913.1

7. Phosphoadenylyl-sulfate reductase (thioredoxin), EC 1.8.4.8
   3'-Phosphoadenylyl sulfate + Reduced thioredoxin → 2 H+ + Adenosine 3',5'-bisphosphate + Sulfite + Oxidized thioredoxin  (cytosol)
   Genes: WP_008988261.1 or WP_045064793.1 or WP_045064923.1 or (WP_008988261.1 and WP_045064923.1) or (WP_045064793.1 and WP_045064923.1)

8. 3',5'-bisphosphate nucleotidase, EC 3.1.3.7
   H2O + Adenosine 3',5'-bisphosphate → AMP + Phosphate  (cytosol)
   Genes: WP_045064502.1 or WP_045064912.1

9. Sulfite reductase  NADPH2, EC 1.8.1.2
   5 H+ + 3 NADPH + Sulfite → 3 H2O + Hydrogen sulfide + 3 NADP+  (cytosol)
   Genes: WP_008988320.1

10. Phosphoadenylyl-sulfate reductase (glutaredoxin), EC 1.8.4.8
   Glutaredoxin (reduced) + 3'-Phosphoadenylyl sulfate → Glutaredoxin (oxidized) + 2 H+ + Adenosine 3',5'-bisphosphate + Sulfite  (cytosol)
   Genes: WP_008986743.1 or WP_008987566.1 or WP_045064709.1 or WP_045064923.1 or (WP_008986743.1 and WP_045064923.1) or (WP_008987566.1 and WP_045064923.1) or (WP_023931455.1 and WP_045064923.1) or (WP_045064709.1 and WP_045064923.1)

11. Serine O-acetyltransferase, EC 2.3.1.30
   Acetyl-CoA + L-Serine ⇌ O-Acetyl-L-serine + CoA  (cytosol)
   Genes: WP_008988161.1

12. O-acetyl-L-serine sulfhydrylase, EC 2.5.1.47
   O-Acetyl-L-serine + Thiosulfate → Acetate + S-Sulfo-L-cysteine  (cytosol)
   Genes: WP_045064625.1

Subsystem: Cysteine Metabolism